Pathway: Lipoic acid metabolism - Methanobacterium sp. MZ-A1
KEGG pathway metn00785
Organism: Methanobacterium sp. MZ-A1 (Prokaryotes > Archaea > Methanobacteriota > Methanobacterium)
Derived from the reference map by orthology, which does not show that the pathway is active here.
Class: Metabolism > Metabolism of cofactors and vitamins

Reactions
  Enzyme N6-(dihydrolipoyl)lysine <=> Enzyme N6-(lipoyl)lysine. Enzyme N6-(dihydrolipoyl)lysine + NAD+ <=> Enzyme N6-(lipoyl)lysine + NADH + H+ (R07618, EC 1.8.1.4). Catalysed by dihydrolipoyl dehydrogenase: BK008_07090.
  Dihydrolipoylprotein <=> Lipoylprotein. Dihydrolipoylprotein + NAD+ <=> Lipoylprotein + NADH + H+ (R03815, EC 1.8.1.4). Catalysed by dihydrolipoyl dehydrogenase: BK008_07090.

Modules complete in this genome
  Pyruvate oxidation, pyruvate => acetyl-CoA (M00307)
